# Microbial metabolism in diverse environments - Vibrio tubiashii (part 1 of 2)
KEGG pathway vtu01120
Organism: Vibrio tubiashii (Prokaryotes > Bacteria > other Gammaproteobacteria > Vibrio)
The steps and any description are KEGG's general ones. This genome's genes are matched to them by orthology.
Only part of this genome's gene assignments is listed here.
Class: Pathway map

## Pentose phosphate pathway (Pentose phosphate cycle) (module M00004, complete in this genome)
(1) beta-D-Glucose 6-phosphate <=> D-Glucono-1,5-lactone 6-phosphate. beta-D-Glucose 6-phosphate + NADP+ <=> D-Glucono-1,5-lactone 6-phosphate + NADPH + H+ (R02736, EC 1.1.1.363, 1.1.1.49). Catalysed by glucose-6-phosphate 1-dehydrogenase: IX91_19715. Alternatively: beta-D-Glucose 6-phosphate + NAD+ <=> D-Glucono-1,5-lactone 6-phosphate + NADH + H+ (R10907, EC 1.1.1.363). Catalysed by glucose-6-phosphate 1-dehydrogenase: IX91_19715.
(2) D-Glucono-1,5-lactone 6-phosphate <=> 6-Phospho-D-gluconate. D-Glucono-1,5-lactone 6-phosphate + H2O <=> 6-Phospho-D-gluconate (R02035, EC 3.1.1.31). Catalysed by 6-phosphogluconolactonase: IX91_19720; 6-phosphogluconolactonase: IX91_15915.
(3) 6-Phospho-D-gluconate <=> D-Ribulose 5-phosphate. 6-Phospho-D-gluconate + NADP+ <=> D-Ribulose 5-phosphate + CO2 + NADPH + H+ (R01528, EC 1.1.1.44). Catalysed by 6-phosphogluconate dehydrogenase: IX91_17410, IX91_19725. Alternatively: 6-Phospho-D-gluconate + NAD+ <=> D-Ribulose 5-phosphate + CO2 + NADH + H+ (R10221, EC 1.1.1.343). Catalysed by 6-phosphogluconate dehydrogenase: IX91_17410, IX91_19725.
(4) D-Ribulose 5-phosphate <=> D-Xylulose 5-phosphate (R01529, EC 5.1.3.1). Catalysed by ribulose-phosphate 3-epimerase: IX91_14140, IX91_23055.
(5) From the product of step 3: D-Ribulose 5-phosphate <=> D-Ribose 5-phosphate. D-Ribose 5-phosphate <=> D-Ribulose 5-phosphate (R01056, EC 5.3.1.6). Catalysed by ribose 5-phosphate isomerase A: IX91_12920, IX91_23030.
(6) D-Ribose 5-phosphate + D-Xylulose 5-phosphate <=> Sedoheptulose 7-phosphate + D-Glyceraldehyde 3-phosphate. Sedoheptulose 7-phosphate + D-Glyceraldehyde 3-phosphate <=> D-Ribose 5-phosphate + D-Xylulose 5-phosphate (R01641, EC 2.2.1.1). Catalysed by transketolase: IX91_01845, IX91_19020, IX91_23035.
(7) Sedoheptulose 7-phosphate + D-Glyceraldehyde 3-phosphate <=> D-Erythrose 4-phosphate + D-Fructose 6-phosphate (R08575, EC 2.2.1.2). Catalysed by transaldolase: IX91_19025, IX91_23040.
(8) D-Erythrose 4-phosphate + D-Xylulose 5-phosphate <=> D-Fructose 6-phosphate + D-Glyceraldehyde 3-phosphate. D-Fructose 6-phosphate + D-Glyceraldehyde 3-phosphate <=> D-Erythrose 4-phosphate + D-Xylulose 5-phosphate (R01067, EC 2.2.1.1). Catalysed by transketolase: IX91_01845, IX91_19020, IX91_23035.
(9) D-Fructose 6-phosphate <=> alpha-D-Glucose 6-phosphate. alpha-D-Glucose 6-phosphate <=> D-Fructose 6-phosphate (R13199, EC 5.3.1.9). Catalysed by glucose-6-phosphate isomerase: pgi (IX91_13645).
(10) alpha-D-Glucose 6-phosphate <=> beta-D-Glucose 6-phosphate (R02739, EC 5.1.3.15, 5.3.1.9). Catalysed by glucose-6-phosphate 1-epimerase: IX91_05175; glucose-6-phosphate isomerase: pgi.

## Methylcitrate cycle (module M00982, complete in this genome)
(1) Oxaloacetate + Propanoyl-CoA <=> 2-Methylcitrate. 2-Methylcitrate + CoA <=> Propanoyl-CoA + Oxaloacetate + H2O (R00931, EC 2.3.3.5). Catalysed by 2-methylcitrate synthase: IX91_07220.
(2) 2-Methylcitrate <=> 2-Methyl-trans-aconitate. 2-Methylcitrate <=> 2-Methyl-trans-aconitate + H2O (R11263, EC 4.2.1.117). Catalysed by 2-methylcitrate dehydratase (2-methyl-trans-aconitate forming): IX91_07225.
(3) 2-Methyl-trans-aconitate <=> (Z)-But-2-ene-1,2,3-tricarboxylate (R11264, EC 5.3.3.-). Catalysed by 2-methylaconitate isomerase: IX91_07230.
(4) (Z)-But-2-ene-1,2,3-tricarboxylate <=> (2S,3R)-3-Hydroxybutane-1,2,3-tricarboxylate. (2S,3R)-3-Hydroxybutane-1,2,3-tricarboxylate <=> (Z)-But-2-ene-1,2,3-tricarboxylate + H2O (R04425, EC 4.2.1.99). Catalysed by aconitate hydratase 2 / 2-methylisocitrate dehydratase: IX91_02400; aconitate hydratase A / 2-methylisocitrate dehydratase: IX91_24075.
(5) (2S,3R)-3-Hydroxybutane-1,2,3-tricarboxylate <=> Succinate. (2S,3R)-3-Hydroxybutane-1,2,3-tricarboxylate <=> Pyruvate + Succinate (R00409, EC 4.1.3.30). Catalysed by isocitrate/methylisocitrate lyase: IX91_03275; methylisocitrate lyase: prpB (IX91_07215).
(6) Succinate <=> Fumarate. Quinone + Succinate <=> Hydroquinone + Fumarate (R02164, EC 1.3.5.1). Catalysed by succinate dehydrogenase flavoprotein subunit: sdhA (IX91_04125); succinate dehydrogenase iron-sulfur subunit: sdhB (IX91_04130); succinate dehydrogenase membrane anchor subunit: sdhD (IX91_04120); succinate dehydrogenase flavoprotein subunit: IX91_14315; succinate dehydrogenase iron-sulfur subunit: IX91_14320.
(7) Fumarate <=> (S)-Malate. (S)-Malate <=> Fumarate + H2O (R01082, EC 4.2.1.2). Catalysed by fumarate hydratase, class I: IX91_08840; fumarate hydratase, class II: aspA (IX91_18510).
(8) (S)-Malate <=> Oxaloacetate. (S)-Malate + NAD+ <=> Oxaloacetate + NADH + H+ (R00342, EC 1.1.1.37). Catalysed by malate dehydrogenase: IX91_13315.

## Ectoine biosynthesis, aspartate => ectoine (module M00033, complete in this genome)
(1) L-Aspartate <=> 4-Phospho-L-aspartate. ATP + L-Aspartate <=> ADP + 4-Phospho-L-aspartate (R00480, EC 2.7.2.4). Catalysed by aspartate kinase: IX91_13200, IX91_13520, IX91_15725; bifunctional aspartokinase / homoserine dehydrogenase 1: thrA (IX91_12695); bifunctional aspartokinase / homoserine dehydrogenase 2: metL (IX91_14390).
(2) 4-Phospho-L-aspartate <=> L-Aspartate 4-semialdehyde. L-Aspartate 4-semialdehyde + Orthophosphate + NADP+ <=> 4-Phospho-L-aspartate + NADPH + H+ (R02291, EC 1.2.1.11). Catalysed by aspartate-semialdehyde dehydrogenase: IX91_04575, IX91_10650.
(3) L-Aspartate 4-semialdehyde <=> L-2,4-Diaminobutanoate. L-Glutamate + L-Aspartate 4-semialdehyde <=> 2-Oxoglutarate + L-2,4-Diaminobutanoate (R06977, EC 2.6.1.76). Catalysed by diaminobutyrate-2-oxoglutarate transaminase: IX91_08425, IX91_15715.
(4) L-2,4-Diaminobutanoate <=> N(gamma)-Acetyldiaminobutyrate. L-2,4-Diaminobutanoate + Acetyl-CoA <=> N(gamma)-Acetyldiaminobutyrate + CoA (R06978, EC 2.3.1.178). Catalysed by L-2,4-diaminobutyric acid acetyltransferase: IX91_15710.
(5) N(gamma)-Acetyldiaminobutyrate <=> Ectoine. N(gamma)-Acetyldiaminobutyrate <=> H2O + Ectoine (R06979, EC 4.2.1.108). Catalysed by L-ectoine synthase: IX91_15720.

## Assimilatory sulfate reduction, sulfate => H2S (module M00176, complete in this genome)
(1) Sulfate <=> Adenylyl sulfate. ATP + Sulfate <=> Diphosphate + Adenylyl sulfate (R00529, EC 2.7.7.4). Catalysed by sulfate adenylyltransferase subunit 1: IX91_01355; sulfate adenylyltransferase subunit 2: IX91_01350.
(2) Adenylyl sulfate <=> 3'-Phosphoadenylyl sulfate. ATP + Adenylyl sulfate <=> ADP + 3'-Phosphoadenylyl sulfate (R00509, EC 2.7.1.25). Catalysed by adenylylsulfate kinase: IX91_01365.
(3) 3'-Phosphoadenylyl sulfate <=> Sulfite. Thioredoxin + 3'-Phosphoadenylyl sulfate <=> Thioredoxin disulfide + Sulfite + Adenosine 3',5'-bisphosphate (R02021, EC 1.8.4.8). Catalysed by phosphoadenosine phosphosulfate reductase: IX91_01480.
(4) Sulfite <=> Hydrogen sulfide. Hydrogen sulfide + 3 NADP+ + 3 H2O <=> Sulfite + 3 NADPH + 3 H+ (R00858, EC 1.8.1.2). Catalysed by sulfite reductase (NADPH) flavoprotein alpha-component: cysJ (IX91_01470); sulfite reductase (NADPH) hemoprotein beta-component: IX91_01475.

## Ascorbate degradation, ascorbate => D-xylulose-5P (module M00550, complete in this genome)
(1) Ascorbate <=> L-Ascorbate 6-phosphate. Protein N(pi)-phospho-L-histidine + Ascorbate <=> Protein histidine + L-Ascorbate 6-phosphate (R07671, EC 2.7.1.194). Catalysed by ascorbate PTS system EIIA or EIIAB component: cmtB (IX91_16280), IX91_23575; ascorbate PTS system EIIB component: IX91_16285, IX91_23580.
(2) L-Ascorbate 6-phosphate <=> 3-Dehydro-L-gulonate 6-phosphate. Reaction R07677.
(3) 3-Dehydro-L-gulonate 6-phosphate <=> L-Xylulose 5-phosphate. 3-Dehydro-L-gulonate 6-phosphate + H+ <=> L-Xylulose 5-phosphate + CO2 (R07125, EC 4.1.1.85). Catalysed by 3-dehydro-L-gulonate-6-phosphate decarboxylase: ulaD (IX91_23560).
(4) L-Xylulose 5-phosphate <=> L-Ribulose 5-phosphate. L-Ribulose 5-phosphate <=> L-Xylulose 5-phosphate (R03244, EC 5.1.3.22). Catalysed by L-ribulose-5-phosphate 3-epimerase: IX91_23555.
(5) L-Ribulose 5-phosphate <=> D-Xylulose 5-phosphate (R05850, EC 5.1.3.4). Catalysed by L-ribulose-5-phosphate 4-epimerase: araD (IX91_23570).

## Dissimilatory nitrate reduction, nitrate => ammonia (module M00530, complete in this genome)
(1) Nitrate => Nitrite. Nitrite + Acceptor + H2O <=> Nitrate + Reduced acceptor (R00798, EC 1.7.99.-). Catalysed by nitrate reductase (cytochrome): IX91_19890. Alternatively: 2 Ferrocytochrome + Nitrate <=> 2 Ferricytochrome + Nitrite + H2O (R03071, EC 1.9.6.1). Catalysed by nitrate reductase (cytochrome): IX91_19890.
(2) Nitrite <=> Ammonia. Ammonia + 3 NAD+ + 2 H2O <=> Nitrite + 3 NADH + 3 H+ (R00787, EC 1.7.1.15). Catalysed by nitrite reductase (NADH) large subunit: IX91_08205, IX91_20715; nitrite reductase (NADH) small subunit: nirD (IX91_08200), IX91_20710. Alternatively: Ammonia + 2 H2O + 6 Ferricytochrome c <=> Nitrite + 6 Ferrocytochrome c + 6 H+ (R05712, EC 1.7.2.2). Catalysed by nitrite reductase (cytochrome c-552): nrfA (IX91_04330).

## Phosphate acetyltransferase-acetate kinase pathway, acetyl-CoA => acetate (module M00579, complete in this genome)
(1) Acetyl-CoA <=> Acetyl phosphate. Acetyl-CoA + Orthophosphate <=> CoA + Acetyl phosphate (R00230, EC 2.3.1.8). Catalysed by phosphate acetyltransferase: IX91_09780.
(2) Acetyl phosphate <=> Acetate. ATP + Acetate <=> ADP + Acetyl phosphate (R00315, EC 2.7.2.1). Catalysed by acetate kinase: IX91_09775, IX91_20460.

## Reductive pentose phosphate cycle (Calvin cycle) (module M00165, partly present)
(1) CO2 + D-Ribulose 1,5-bisphosphate <=> 3-Phospho-D-glycerate. Reaction R00024.
(2) 3-Phospho-D-glycerate <=> 3-Phospho-D-glyceroyl phosphate. ATP + 3-Phospho-D-glycerate <=> ADP + 3-Phospho-D-glyceroyl phosphate (R01512, EC 2.7.2.3). Catalysed by phosphoglycerate kinase: IX91_01860.
(3) 3-Phospho-D-glyceroyl phosphate <=> D-Glyceraldehyde 3-phosphate. D-Glyceraldehyde 3-phosphate + Orthophosphate + NAD+ <=> 3-Phospho-D-glyceroyl phosphate + NADH + H+ (R01061, EC 1.2.1.12). Catalysed by glyceraldehyde 3-phosphate dehydrogenase (phosphorylating): IX91_05180, IX91_21670.
(4) D-Glyceraldehyde 3-phosphate <=> Glycerone phosphate (R01015, EC 5.3.1.1). Catalysed by triosephosphate isomerase (TIM): IX91_14050.
(5) D-Glyceraldehyde 3-phosphate + Glycerone phosphate <=> D-Fructose 1,6-bisphosphate. D-Fructose 1,6-bisphosphate <=> Glycerone phosphate + D-Glyceraldehyde 3-phosphate (R01068, EC 4.1.2.13). Catalysed by fructose-bisphosphate aldolase, class II: IX91_01865.
(6) D-Fructose 1,6-bisphosphate <=> D-Fructose 6-phosphate. D-Fructose 1,6-bisphosphate + H2O <=> D-Fructose 6-phosphate + Orthophosphate (R00762, EC 3.1.3.11). Catalysed by fructose-1,6-bisphosphatase II: IX91_14405; fructose-1,6-bisphosphatase I: IX91_13560.
(7) D-Fructose 6-phosphate + D-Glyceraldehyde 3-phosphate <=> D-Erythrose 4-phosphate + D-Xylulose 5-phosphate. Reaction R01067 (IX91_01845, IX91_19020, IX91_23035), as in step 8 of module M00004.
(8) D-Erythrose 4-phosphate + Glycerone phosphate <=> Sedoheptulose 1,7-bisphosphate. Sedoheptulose 1,7-bisphosphate <=> Glycerone phosphate + D-Erythrose 4-phosphate (R01829, EC 4.1.2.13). Catalysed by fructose-bisphosphate aldolase, class II: IX91_01865.
(9) From the product of step 7: D-Erythrose 4-phosphate + D-Fructose 6-phosphate <=> Sedoheptulose 7-phosphate + D-Glyceraldehyde 3-phosphate. Reaction R08575 (IX91_19025, IX91_23040), as in step 7 of module M00004.
(10) From the product of step 8: Sedoheptulose 1,7-bisphosphate <=> Sedoheptulose 7-phosphate. Reaction R01845.
(11) Sedoheptulose 7-phosphate + D-Glyceraldehyde 3-phosphate <=> D-Ribose 5-phosphate + D-Xylulose 5-phosphate. Reaction R01641 (IX91_01845, IX91_19020, IX91_23035), as in step 6 of module M00004.
(12) D-Ribose 5-phosphate <=> D-Ribulose 5-phosphate. Reaction R01056 (IX91_12920, IX91_23030), as in step 5 of module M00004.
(13) From the product of step 11: D-Xylulose 5-phosphate <=> D-Ribulose 5-phosphate. Reaction R01529 (IX91_14140, IX91_23055), as in step 4 of module M00004.
(14) D-Ribulose 5-phosphate <=> D-Ribulose 1,5-bisphosphate. ATP + D-Ribulose 5-phosphate <=> ADP + D-Ribulose 1,5-bisphosphate (R01523, EC 2.7.1.19). Catalysed by phosphoribulokinase: IX91_01095.

## Reductive citrate cycle (Arnon-Buchanan cycle) (module M00173, partly present)
(1) Acetyl-CoA <=> Pyruvate. Reaction R01196 or R10866.
(2) Pyruvate <=> Phosphoenolpyruvate. ATP + Pyruvate + H2O <=> AMP + Phosphoenolpyruvate + Orthophosphate (R00199, EC 2.7.9.2). Catalysed by pyruvate, water dikinase: IX91_17850.
(3) Phosphoenolpyruvate <=> Oxaloacetate. Orthophosphate + Oxaloacetate <=> H2O + Phosphoenolpyruvate + CO2 (R00345, EC 4.1.1.31). Catalysed by phosphoenolpyruvate carboxylase: IX91_14245.
(4) Oxaloacetate <=> (S)-Malate. Reaction R00342 (IX91_13315), as in step 8 of module M00982.
(5) (S)-Malate <=> Fumarate. Reaction R01082 (IX91_08840, aspA), as in step 7 of module M00982.
(6) Fumarate <=> Succinate. Reaction R02164 (sdhA, sdhB, sdhD, IX91_14315, IX91_14320), as in step 6 of module M00982.
(7) Succinate <=> Succinyl-CoA. ATP + Succinate + CoA <=> ADP + Orthophosphate + Succinyl-CoA (R00405, EC 6.2.1.5). Catalysed by succinyl-CoA synthetase alpha subunit: IX91_04150; succinyl-CoA synthetase beta subunit: sucC (IX91_04145).
(8) Succinyl-CoA <=> 2-Oxoglutarate. Reaction R01197.
(9) 2-Oxoglutarate <=> Isocitrate. Isocitrate + NADP+ <=> 2-Oxoglutarate + CO2 + NADPH + H+ (R00267, EC 1.1.1.42). Catalysed by isocitrate dehydrogenase: IX91_05395.
(10) Isocitrate <=> cis-Aconitate. Isocitrate <=> cis-Aconitate + H2O (R01900, EC 4.2.1.3). Catalysed by aconitate hydratase 2 / 2-methylisocitrate dehydratase: IX91_02400; aconitate hydratase A / 2-methylisocitrate dehydratase: IX91_24075.
(11) cis-Aconitate <=> Citrate. Citrate <=> cis-Aconitate + H2O (R01325, EC 4.2.1.3). Catalysed by aconitate hydratase 2 / 2-methylisocitrate dehydratase: IX91_02400; aconitate hydratase A / 2-methylisocitrate dehydratase: IX91_24075.
(12) Citrate <=> (3S)-Citryl-CoA. Reaction R01322.
(13) (3S)-Citryl-CoA <=> Oxaloacetate + Acetyl-CoA. Reaction R00354.

## Formaldehyde assimilation, serine pathway (module M00346, partly present)
(1) Glycine <=> L-Serine. 5,10-Methylenetetrahydrofolate + Glycine + H2O <=> Tetrahydrofolate + L-Serine (R00945, EC 2.1.2.1). Catalysed by glycine hydroxymethyltransferase: IX91_06610, glyA (IX91_11670), glyA (IX91_17675), IX91_24660.
(2) L-Serine <=> Hydroxypyruvate. L-Serine + Glyoxylate <=> Hydroxypyruvate + Glycine (R00588, EC 2.6.1.45). Catalysed by alanine-glyoxylate transaminase / serine-glyoxylate transaminase / serine-pyruvate transaminase: IX91_13515.
(3) Hydroxypyruvate <=> D-Glycerate. D-Glycerate + NAD+ <=> Hydroxypyruvate + NADH + H+ (R01388, EC 1.1.1.29). Catalysed by glycerate dehydrogenase: IX91_13270.
(4) D-Glycerate <=> 2-Phospho-D-glycerate. D-Glycerate + ATP <=> 2-Phospho-D-glycerate + ADP (R08572, EC 2.7.1.165). Catalysed by glycerate 2-kinase: IX91_23430.
(5) 2-Phospho-D-glycerate <=> Phosphoenolpyruvate. 2-Phospho-D-glycerate <=> Phosphoenolpyruvate + H2O (R00658, EC 4.2.1.11). Catalysed by enolase 1/2/3: eno (IX91_12775).
(6) Phosphoenolpyruvate <=> Oxaloacetate. Reaction R00345 (IX91_14245), as in step 3 of module M00173.
(7) Oxaloacetate <=> (S)-Malate. Reaction R00342 (IX91_13315), as in step 8 of module M00982.
(8) (S)-Malate <=> L-Malyl-CoA. Reaction R01256.
(9) L-Malyl-CoA <=> Glyoxylate. Reaction R00473.
(10) Glyoxylate <=> Glycine. Reaction R00588 (IX91_13515), as in step 2 of module M00346.

## Semi-phosphorylative Entner-Doudoroff pathway, gluconate => glycerate-3P (module M00308, partly present)
(1) D-Gluconic acid <=> 2-Dehydro-3-deoxy-D-gluconate. Reaction R01538.
(2) 2-Dehydro-3-deoxy-D-gluconate <=> 2-Dehydro-3-deoxy-6-phospho-D-gluconate. ATP + 2-Dehydro-3-deoxy-D-gluconate <=> ADP + 2-Dehydro-3-deoxy-6-phospho-D-gluconate (R01541, EC 2.7.1.45). Catalysed by 2-dehydro-3-deoxygluconokinase: IX91_10085, IX91_15900, IX91_16825.
(3) 2-Dehydro-3-deoxy-6-phospho-D-gluconate <=> D-Glyceraldehyde 3-phosphate + Pyruvate (R05605, EC 4.1.2.14). Catalysed by 2-dehydro-3-deoxyphosphogluconate aldolase / (4S)-4-hydroxy-2-oxoglutarate aldolase: IX91_10090, IX91_15905, IX91_16820.
(4) D-Glyceraldehyde 3-phosphate <=> 3-Phospho-D-glyceroyl phosphate. Reaction R01061 (IX91_05180, IX91_21670), as in step 3 of module M00165.
(5) 3-Phospho-D-glyceroyl phosphate <=> 3-Phospho-D-glycerate. Reaction R01512 (IX91_01860), as in step 2 of module M00165.

## Dimethylsulfoniopropionate (DMSP) degradation, cleavage pathway, DMSP => acetyl-CoA (module M00991, partly present)
(1) S,S-Dimethyl-beta-propiothetin <=> Dimethyl sulfide + 3-Hydroxypropanoate. Reaction R13452.
(2) 3-Hydroxypropanoate <=> 3-Oxopropanoate (R13457). Catalysed by 3-hydroxypropionate dehydrogenase: IX91_06440.
(3) 3-Oxopropanoate <=> Acetyl-CoA. 3-Oxopropanoate + CoA + NAD+ <=> Acetyl-CoA + CO2 + NADH + H+ (R00705, EC 1.2.1.18, 1.2.1.27). Catalysed by malonate-semialdehyde dehydrogenase (acetylating) / methylmalonate-semialdehyde dehydrogenase: IX91_06445, IX91_20830. Alternatively: 3-Oxopropanoate + CoA + NADP+ <=> Acetyl-CoA + CO2 + NADPH + H+ (R00706, EC 1.2.1.18). Catalysed by malonate-semialdehyde dehydrogenase (acetylating) / methylmalonate-semialdehyde dehydrogenase: IX91_06445, IX91_20830.

## Further reactions
Acetyl-CoA <=> Malonyl-CoA. ATP + Acetyl-CoA + HCO3- <=> ADP + Orthophosphate + Malonyl-CoA (R00742, EC 6.4.1.2). Catalysed by acetyl-CoA carboxylase, biotin carboxylase subunit: IX91_00915; acetyl-CoA carboxylase carboxyl transferase subunit alpha: IX91_11850; acetyl-CoA carboxylase carboxyl transferase subunit beta: IX91_04590, IX91_08565; acetyl-CoA carboxylase biotin carboxyl carrier protein: IX91_00920.
3-Hydroxypropionyl-CoA <=> Propenoyl-CoA. 3-Hydroxypropionyl-CoA <=> Propenoyl-CoA + H2O (R03045, EC 4.2.1.17). Catalysed by 3-hydroxyacyl-CoA dehydrogenase / enoyl-CoA hydratase / 3-hydroxybutyryl-CoA epimerase: fadJ (IX91_04825); 3-hydroxyacyl-CoA dehydrogenase / enoyl-CoA hydratase / 3-hydroxybutyryl-CoA epimerase / enoyl-CoA isomerase: fadB (IX91_15325).
Propenoyl-CoA <=> Propanoyl-CoA. Propanoyl-CoA + NADP+ <=> Propenoyl-CoA + NADPH + H+ (R00919, EC 1.3.1.-). Catalysed by acrylyl-CoA reductase (NADPH): IX91_00080.
Crotonoyl-CoA <=> (S)-3-Hydroxybutanoyl-CoA. (S)-3-Hydroxybutanoyl-CoA <=> Crotonoyl-CoA + H2O (R03026, EC 4.2.1.17). Catalysed by 3-hydroxyacyl-CoA dehydrogenase / enoyl-CoA hydratase / 3-hydroxybutyryl-CoA epimerase: fadJ; 3-hydroxyacyl-CoA dehydrogenase / enoyl-CoA hydratase / 3-hydroxybutyryl-CoA epimerase / enoyl-CoA isomerase: fadB.
(S)-3-Hydroxybutanoyl-CoA <=> Acetoacetyl-CoA. (S)-3-Hydroxybutanoyl-CoA + NAD+ <=> Acetoacetyl-CoA + NADH + H+ (R01975, EC 1.1.1.35). Catalysed by 3-hydroxyacyl-CoA dehydrogenase / enoyl-CoA hydratase / 3-hydroxybutyryl-CoA epimerase: fadJ; 3-hydroxyacyl-CoA dehydrogenase / enoyl-CoA hydratase / 3-hydroxybutyryl-CoA epimerase / enoyl-CoA isomerase: fadB.
Acetoacetyl-CoA <=> Acetyl-CoA. 2 Acetyl-CoA <=> CoA + Acetoacetyl-CoA (R00238, EC 2.3.1.16, 2.3.1.9). Catalysed by acetyl-CoA C-acetyltransferase: IX91_17095, IX91_20220, IX91_20835; acetyl-CoA acyltransferase: IX91_04820, fadA (IX91_15330).
Acetaldehyde <=> Acetyl-CoA. Acetaldehyde + CoA + NAD+ <=> Acetyl-CoA + NADH + H+ (R00228, EC 1.2.1.10). Catalysed by acetaldehyde dehydrogenase / alcohol dehydrogenase: IX91_10630.
Acetoacetyl-CoA <=> (R)-3-Hydroxybutanoyl-CoA. (R)-3-Hydroxybutanoyl-CoA + NADP+ <=> Acetoacetyl-CoA + NADPH + H+ (R01977, EC 1.1.1.36). Catalysed by acetoacetyl-CoA reductase: IX91_20225.
Oxaloacetate + Acetyl-CoA <=> Citrate. Citrate + CoA <=> Acetyl-CoA + H2O + Oxaloacetate (R00351, EC 2.3.3.1, 2.3.3.5). Catalysed by citrate synthase: gltA (IX91_04110), IX91_24070; 2-methylcitrate synthase: IX91_07220.
Isocitrate <=> Oxalosuccinate. Isocitrate + NADP+ <=> Oxalosuccinate + NADPH + H+ (R01899, EC 1.1.1.42). Catalysed by isocitrate dehydrogenase: IX91_05395.
Oxalosuccinate <=> 2-Oxoglutarate. Oxalosuccinate <=> 2-Oxoglutarate + CO2 (R00268, EC 1.1.1.42). Catalysed by isocitrate dehydrogenase: IX91_05395.
2-Oxoglutarate <=> L-Glutamate. L-Glutamate + NADP+ + H2O <=> 2-Oxoglutarate + Ammonia + NADPH + H+ (R00248, EC 1.4.1.13). Catalysed by glutamate synthase (NADPH) large chain: IX91_12535, gltB (IX91_12550); glutamate synthase (NADPH) small chain: gltD (IX91_12540), IX91_12555.
5-Oxopentanoate <=> Glutarate. 5-Oxopentanoate + NAD+ + H2O <=> Glutarate + NADH + H+ (R02401, EC 1.2.1.20). Catalysed by succinate-semialdehyde dehydrogenase / glutarate-semialdehyde dehydrogenase: gabD (IX91_23095).
(S)-2-Hydroxyglutarate <=> 2-Oxoglutarate. (S)-2-Hydroxyglutarate + Quinone <=> 2-Oxoglutarate + Hydroquinone (R12217, EC 1.1.5.13). Catalysed by (S)-2-hydroxyglutarate dehydrogenase: IX91_03670.
L-Lysine <=> D-Lysine (R00460, EC 5.1.1.10). Catalysed by amino-acid racemase: IX91_20205.
5-Carboxy-2-pentenoyl-CoA <=> (3S)-3-Hydroxyadipyl-CoA. 5-Carboxy-2-pentenoyl-CoA + H2O <=> (3S)-3-Hydroxyadipyl-CoA (R06942, EC 4.2.1.17). Catalysed by 3-hydroxyacyl-CoA dehydrogenase / enoyl-CoA hydratase / 3-hydroxybutyryl-CoA epimerase: fadJ; 3-hydroxyacyl-CoA dehydrogenase / enoyl-CoA hydratase / 3-hydroxybutyryl-CoA epimerase / enoyl-CoA isomerase: fadB.
(3S)-3-Hydroxyadipyl-CoA <=> 3-Oxoadipyl-CoA. (3S)-3-Hydroxyadipyl-CoA + NAD+ <=> 3-Oxoadipyl-CoA + NADH + H+ (R06941, EC 1.1.1.35). Catalysed by 3-hydroxyacyl-CoA dehydrogenase / enoyl-CoA hydratase / 3-hydroxybutyryl-CoA epimerase: fadJ; 3-hydroxyacyl-CoA dehydrogenase / enoyl-CoA hydratase / 3-hydroxybutyryl-CoA epimerase / enoyl-CoA isomerase: fadB.
3-Oxoadipyl-CoA <=> Succinyl-CoA. Succinyl-CoA + Acetyl-CoA <=> CoA + 3-Oxoadipyl-CoA (R00829, EC 2.3.1.16). Catalysed by acetyl-CoA acyltransferase: IX91_04820, fadA.
Acetate <=> Acetyl-CoA. ATP + Acetate + CoA <=> AMP + Diphosphate + Acetyl-CoA (R00235, EC 6.2.1.1). Catalysed by acetyl-CoA synthetase: IX91_00930.
Formate + Tetrahydrofolate <=> 10-Formyltetrahydrofolate. Tetrahydrofolate + Formate + ATP <=> ADP + Orthophosphate + 10-Formyltetrahydrofolate (R00943, EC 6.3.4.3). Catalysed by formate--tetrahydrofolate ligase: IX91_20995.
10-Formyltetrahydrofolate <=> 5,10-Methenyltetrahydrofolate. 5,10-Methenyltetrahydrofolate + H2O <=> 10-Formyltetrahydrofolate + H+ (R01655, EC 3.5.4.9). Catalysed by methylenetetrahydrofolate dehydrogenase (NADP+) / methenyltetrahydrofolate cyclohydrolase: IX91_10585.
5,10-Methenyltetrahydrofolate <=> 5,10-Methylenetetrahydrofolate. 5,10-Methylenetetrahydrofolate + NADP+ <=> 5,10-Methenyltetrahydrofolate + NADPH (R01220, EC 1.5.1.5). Catalysed by methylenetetrahydrofolate dehydrogenase (NADP+) / methenyltetrahydrofolate cyclohydrolase: IX91_10585.
5,10-Methylenetetrahydrofolate <=> 5-Methyltetrahydrofolate. 5-Methyltetrahydrofolate + NAD+ <=> 5,10-Methylenetetrahydrofolate + NADH + H+ (R07168, EC 1.5.1.54). Catalysed by methylenetetrahydrofolate reductase (NADH): metF (IX91_14395).
Maleic acid <=> Fumarate (R01087, EC 5.2.1.1). Catalysed by maleate isomerase: IX91_15750.
(2R)-3-Sulfolactate <=> 3-Sulfopyruvate. (2R)-3-Sulfolactate + NAD+ <=> 3-Sulfopyruvate + NADH + H+ (R07136, EC 1.1.1.37). Catalysed by malate dehydrogenase: IX91_13315.
5-Carboxymethyl-2-hydroxymuconate <=> 5-Carboxy-2-oxohept-3-enedioate (R04379, EC 5.3.3.10). Catalysed by 5-carboxymethyl-2-hydroxymuconate isomerase: IX91_14045.
D-Galacturonate <=> D-Tagaturonate (R01983, EC 5.3.1.12). Catalysed by glucuronate isomerase: IX91_16830.
D-Fructose 6-phosphate <=> D-Fructose 1,6-bisphosphate. ATP + D-Fructose 6-phosphate <=> ADP + D-Fructose 1,6-bisphosphate (R00756, EC 2.7.1.11). Catalysed by 6-phosphofructokinase 1: IX91_14095.
Oxaloacetate <=> Phosphoenolpyruvate. ATP + Oxaloacetate <=> ADP + Phosphoenolpyruvate + CO2 (R00341, EC 4.1.1.49). Catalysed by phosphoenolpyruvate carboxykinase (ATP): IX91_00345.
(S)-Malate <=> Pyruvate + CO2. (S)-Malate + NADP+ <=> Pyruvate + CO2 + NADPH + H+ (R00216, EC 1.1.1.40). Catalysed by malate dehydrogenase (oxaloacetate-decarboxylating)(NADP+): IX91_14375.
